Pathway: Alanine, aspartate and glutamate metabolism - Lysobacter sp. CW239
KEGG pathway lyw00250
Organism: Lysobacter sp. CW239 (Prokaryotes > Bacteria > other Gammaproteobacteria > Lysobacter)
Projected from a reference pathway through KEGG orthologs, so not all of it need apply to this organism.
Only part of this genome's gene assignments is listed here.
Class: Metabolism > Amino acid metabolism

## Reactions
* L-Glutamate => L-Glutamine. ATP + L-Glutamate + Ammonia <=> ADP + Orthophosphate + L-Glutamine (R00253, EC 6.3.1.2). Catalysed by glutamine synthetase: glnA (H2514_12975).
* L-Glutamine => Ammonia + L-Glutamate. L-Glutamine + H2O <=> L-Glutamate + Ammonia (R00256, EC 6.3.5.5). Catalysed by carbamoyl-phosphate synthase large subunit: carB (H2514_07350); carbamoyl-phosphate synthase small subunit: carA (H2514_07355).
* L-Glutamine => Carbamoyl phosphate. 2 ATP + L-Glutamine + HCO3- + H2O <=> 2 ADP + Orthophosphate + L-Glutamate + Carbamoyl phosphate (R00575, EC 6.3.5.5). Catalysed by carbamoyl-phosphate synthase large subunit: carB; carbamoyl-phosphate synthase small subunit: carA.
* L-Glutamine => D-Glucosamine 6-phosphate. L-Glutamine + D-Fructose 6-phosphate <=> L-Glutamate + D-Glucosamine 6-phosphate (R00768, EC 2.6.1.16). Catalysed by glutamine---fructose-6-phosphate transaminase (isomerizing): glmS (H2514_11715).
* L-Glutamine => 5-Phosphoribosylamine. 5-Phosphoribosylamine + Diphosphate + L-Glutamate <=> L-Glutamine + 5-Phospho-alpha-D-ribose 1-diphosphate + H2O (R01072, EC 2.4.2.14). Catalysed by amidophosphoribosyltransferase: purF (H2514_03045).
* (S)-1-Pyrroline-5-carboxylate <=> L-Glutamate. (S)-1-Pyrroline-5-carboxylate + NAD+ + 2 H2O <=> L-Glutamate + NADH + H+ (R00707, EC 1.2.1.88). Catalysed by RHH-type transcriptional regulator, proline utilization regulon repressor / proline dehydrogenase / delta 1-pyrroline-5-carboxylate dehydrogenase: putA (H2514_12300).
* (S)-1-Pyrroline-5-carboxylate <=> L-Glutamate. (S)-1-Pyrroline-5-carboxylate + NADP+ + 2 H2O <=> L-Glutamate + NADPH + H+ (R00708, EC 1.2.1.88). Catalysed by RHH-type transcriptional regulator, proline utilization regulon repressor / proline dehydrogenase / delta 1-pyrroline-5-carboxylate dehydrogenase: putA.
* L-Alanine <=> Pyruvate. L-Alanine + 2-Oxoglutarate <=> Pyruvate + L-Glutamate (R00258, EC 2.6.1.2). Catalysed by alanine-synthesizing transaminase: H2514_12100.
* L-Aspartate <=> Oxaloacetate. L-Aspartate + 2-Oxoglutarate <=> Oxaloacetate + L-Glutamate (R00355, EC 2.6.1.1). Catalysed by aspartate aminotransferase: H2514_02940.
* L-Asparagine => L-Aspartate. L-Asparagine + H2O <=> L-Aspartate + Ammonia (R00485, EC 3.5.1.1). Catalysed by L-asparaginase / beta-aspartyl-peptidase: H2514_02410.
* L-Aspartate <=> L-Asparagine. ATP + L-Aspartate + L-Glutamine + H2O <=> AMP + Diphosphate + L-Asparagine + L-Glutamate (R00578, EC 6.3.5.4). Catalysed by asparagine synthase (glutamine-hydrolysing): asnB (H2514_00705).
* N6-(1,2-Dicarboxyethyl)-AMP => Fumarate. N6-(1,2-Dicarboxyethyl)-AMP <=> Fumarate + AMP (R01083, EC 4.3.2.2). Catalysed by adenylosuccinate lyase: purB (H2514_07640).
* N-(L-Arginino)succinate => Fumarate. N-(L-Arginino)succinate <=> Fumarate + L-Arginine (R01086, EC 4.3.2.1). Catalysed by argininosuccinate lyase: argH (H2514_08750).
